AGORA 1.03 Bordetella hinzii OH87 BAL007II: Butanoate metabolism
Organism: Bordetella hinzii OH87 BAL007II
11 reactions and 31 genes.

1. acyl-CoA dehydrogenase (hexanoyl-CoA), EC 1.3.1.44
   H+ + trans-Hex-2-enoyl-CoA + NADH ⇌ Hexanoyl-CoA (n-C6:0CoA) + NAD+  (cytosol)
   Genes: g.240068.CDS.1362 or g.240068.CDS.1279

2. (R)-3-Hydroxybutanoate:NAD+ oxidoreductase, EC 1.1.1.30
   (R)-3-hydroxybutyrate + NAD+ ⇌ acetoacetate + H+ + NADH  (cytosol)
   Genes: g.240068.CDS.3429 or g.240068.CDS.539

3. glutaryl-CoA dehydrogenase
   FAD + glutaryl-CoA(5-) + H+ → crotonoyl-CoA(4-) + CO2 + FADH2  (cytosol)
   Genes: g.240068.CDS.1646

4. acyl-CoA dehydrogenase (butanoyl-CoA), EC 1.3.1.44, 1.3.1.9, 1.3.99.2
   crotonoyl-CoA(4-) + H+ + NADH ⇌ Butanoyl-CoA + NAD+  (cytosol)
   Genes: (g.240068.CDS.1279 or g.240068.CDS.1362) or (g.240068.CDS.1592 or g.240068.CDS.727 or g.240068.CDS.3551 or g.240068.CDS.502 or g.240068.CDS.800 or g.240068.CDS.355 or g.240068.CDS.2297 or g.240068.CDS.2569 or g.240068.CDS.1274 or g.240068.CDS.3038 or g.240068.CDS.1795 or g.240068.CDS.631 or g.240068.CDS.882 or g.240068.CDS.3753 or g.240068.CDS.265)

5. acyl-CoA dehydrogenase (butanoyl-CoA)
   Butanoyl-CoA + FAD → crotonoyl-CoA(4-) + FADH2  (cytosol)
   Genes: g.240068.CDS.1279

6. Hydroxymethylglutaryl-CoA lyase, EC 4.1.3.4
   Hydroxymethylglutaryl-CoA → acetoacetate + Acetyl-CoA  (cytosol)
   Genes: g.240068.CDS.2301 or g.240068.CDS.266 or g.240068.CDS.2489 or g.240068.CDS.2121

7. malate decarboxylating oxidoreductase (decarboxylating), EC 1.1.1.83
   D-Malate + NAD+ → CO2 + NADH + pyruvate  (cytosol)
   Genes: (g.240068.CDS.4259 or g.240068.CDS.2484) and (g.240068.CDS.2484 or g.240068.CDS.4259)

8. acetoacetyl-CoA reductase reversible
   Acetoacetyl-CoA + H+ + NADPH → (S)-3-hydroxybutanoyl-CoA(4-) + NADP+  (cytosol)
   Genes: (g.240068.CDS.4217 or g.240068.CDS.2295) or (g.240068.CDS.4217 or g.240068.CDS.2295)

9. (S)-3-Hydroxybutanoyl-coa[c] 3-epimerase
   (S)-3-hydroxybutanoyl-CoA(4-) ⇌ (R)-3-hydroxybutanoyl-CoA(4-)  (cytosol)
   Genes: (g.240068.CDS.541 or g.240068.CDS.1885) or (g.240068.CDS.1885 or g.240068.CDS.541)

10. succinate-semialdehyde dehydrogenase (NAD), reversible
   H2O + NAD+ + Succinic semialdehyde ⇌ 2 H+ + NADH + Succinate  (cytosol)
   Genes: g.240068.CDS.3078

11. succinate-semialdehyde dehydrogenase (NADP), reversible
   H2O + NADP+ + Succinic semialdehyde ⇌ 2 H+ + NADPH + Succinate  (cytosol)
   Genes: g.240068.CDS.3078

Genes: g.240068.CDS.541, g.240068.CDS.1885, g.240068.CDS.1279, g.240068.CDS.1362, g.240068.CDS.1592, g.240068.CDS.727, g.240068.CDS.3551, g.240068.CDS.502, g.240068.CDS.800, g.240068.CDS.355, g.240068.CDS.2297, g.240068.CDS.2569, g.240068.CDS.1274, g.240068.CDS.3038, g.240068.CDS.1795, g.240068.CDS.631, g.240068.CDS.882, g.240068.CDS.3753, g.240068.CDS.265, g.240068.CDS.3429, g.240068.CDS.539, g.240068.CDS.1646, g.240068.CDS.2301, g.240068.CDS.266, g.240068.CDS.2489, g.240068.CDS.2121, g.240068.CDS.4259, g.240068.CDS.2484, g.240068.CDS.4217, g.240068.CDS.2295, g.240068.CDS.3078